One subsystem of 2702.181 (emmamglass/Gardnerella_Pangenome), a genome-scale metabolic model of Gardnerella vaginalis: 8 reactions and 12 genes.
The model file names no subsystems; reactions are grouped by the subsystem or pathway that their identifiers have in BiGG, VMH, KEGG or MetaCyc, so a group may be only a fragment of its pathway.
The model names genes by KEGG entries, such as gva:HMPREF0424_1016. These are probably homologs, not this organism's own genes.

- Nicotinamide ribonucleotide + ATP ⇌ NAD + PPi in the cytosol. Atp:Nicotinamide-Nucleotide Adenylyltransferase, Nucleus (EC 2.7.7.1, 2.7.7.18), encoded by gva:HMPREF0424_1016 or mul:MUL_3692.
- H2O + Nicotinamide ribonucleotide ⇌ NH3 + Nicotinate ribonucleotide in the cytosol. Nicotinamide-D-ribonucleotide amidohydrolase (EC 3.5.1.42), encoded by gva:HMPREF0424_1022.
- Nicotinate ribonucleotide + ATP → PPi + Deamido-NAD in the cytosol. Atp:Nicotinamide-Nucleotide Adenylyltransferase, Nucleus (EC 2.7.7.1, 2.7.7.18), encoded by gva:HMPREF0424_1016 or mul:MUL_3692.
- H2O + L-Glutamine + Deamido-NAD + ATP → NAD + PPi + AMP + L-Glutamate + 2 H+ in the cytosol. Nad(+) Synthase (Glutamine-Hydrolysing) (EC 6.3.5.1), encoded by gva:HMPREF0424_0887.
- PPi + Nicotinate ribonucleotide ⇌ PRPP + Niacin in the cytosol. Nicotinate Phosphoribosyltransferase (EC 2.4.2.11), encoded by aaxa:NCTC10138_01451 or gva:HMPREF0424_0330.
- H2O + Nicotinamide ⇌ Niacin + NH3 in the cytosol. Nicotinamidase (EC 3.5.1.19, 3.5.1.4), encoded by svi:Svir_29250 or tep:TepRe1_1603.
- N-Ribosylnicotinamide + H2O → Nicotinamide + H+ + beta-D-Ribofuranose in the cytosol. N-ribosylnicotinamide ribohydrolase (EC 3.2.2.-, 3.2.2.1), encoded by gva:HMPREF0424_0577 or gvh:HMPREF9231_0670 or gvg:HMPREF0421_21146.
- ATP + NAD ⇌ NADP + ADP + H+ in the cytosol. Rxnbwi-19.X (EC 2.7.1.23), encoded by gvg:HMPREF0421_20594.

Subsystem: Nicotinate and nicotinamide metabolism